Geraniol degradation in Escherichia coli DEC6B
Subsystem of AGORA2 Escherichia coli DEC6B, a genome-scale metabolic model of Escherichia coli DEC6B, version 2.01. It holds 4 reactions and 7 genes.

1. geranyl-diphosphate diphosphate-lyase [(3R)-linalool-forming] (GDPDPL)
   Geranyl diphosphate + H2O <=> (3R)-Linalool + Diphosphate  (cytosol)
   Genes: WP_000424181.1 or ECDEC6B_RS18425

2. geranial:NAD+ oxidoreductase (GRNLOR)
   H2O + NAD+ + trans-Citral <=> Geranic acid + 2 H+ + NADH  (cytosol)
   Genes: ECDEC6B_RS04850 or WP_000799956.1

3. 3-hydroxy-5-methylhex-4-enoyl-CoA:NAD+ oxidoreductase (HMHOR)
   3-Hydroxy-5-methylhex-4-enoyl-CoA + NAD+ <=> 5-Methyl-3-oxo-4-hexenoyl-CoA + H+ + NADH  (cytosol)
   Genes: ECDEC6B_RS02820

4. 3-hydroxy-3-(4-methylpent-3-en-1-yl)glutaryl-CoA acetate-lyase (HMPGCOAAL)
   3-Hydroxy-3-(4-methylpent-3-en-1-yl)glutaryl-CoA <=> 7-Methyl-3-oxo-6-octenoyl-CoA + Acetate  (cytosol)
   Genes: WP_000224714.1 or ECDEC6B_RS08690

Genes: WP_000424181.1, ECDEC6B_RS18425, ECDEC6B_RS04850, WP_000799956.1, ECDEC6B_RS02820, WP_000224714.1, ECDEC6B_RS08690